One subsystem of AGORA2 Lactobacillus paracasei subsp paracasei Lpp49, a genome-scale metabolic model of Lactobacillus paracasei subsp paracasei Lpp49, version 2.01: 3 reactions and 4 genes.
Reactions are grouped by the subsystem they have in other AGORA2 strains.

1. D-glycero-D-manno-heptose 1,7-bisphosphate phosphatase, EC 3.1.3.82, 3.1.3.83
   D-Glycero-D-manno-heptose 1,7-bisphosphate + Water => D-Glycero-D-manno-heptose 1-phosphate + hydrogenphosphate  (cytoplasm)
   Genes: LPP49_RS01110
   MetaNetX MNXR2786

2. 3-deoxy-manno-octulosonate cytidylyltransferase, EC 2.7.7.38
   CTP + 3-Deoxy-D-manno-2-octulosonate => CMP-3-deoxy-D-manno-octulosonate + Diphosphate  (cytoplasm)
   Genes: LPP49_RS09345 or WP_003565800.1
   MetaNetX MNXR69298

3. dTDP-4-dehydrorhamnose reductase, reversible, EC 1.1.1.133
   dTDP-4-dehydro-6-deoxy-L-mannose(2-) + proton + Nicotinamide adenine dinucleotide phosphate - reduced <=> dTDP-L-rhamnose + Nicotinamide adenine dinucleotide phosphate  (cytoplasm)
   Genes: LPP49_RS04770 or LPP49_RS04770
   MetaNetX MNXR69950

Genes: LPP49_RS01110, LPP49_RS09345, WP_003565800.1, LPP49_RS04770

Subsystem: Lipopolysaccharide biosynthesis